One subsystem of iMK_draft04 (jdtibochab/sensitivityAnalysis), a genome-scale metabolic model of an organism or community that the file does not name: 7 reactions and 20 genes.
The model file names no subsystems; reactions are grouped by the subsystem or pathway that their identifiers have in BiGG, VMH, KEGG or MetaCyc, so a group may be only a fragment of its pathway.

reaction | equation | compartment | EC | gene rule | PMID
D-pantoate:beta-alanine ligase (AMP-forming) | (R)-Pantoate + ATP C10H12N5O13P3 + Beta-Alanine → (R)-Pantothenate + AMP C10H12N5O7P + Diphosphate + H+ | mitochondria | 6.3.2.1 | CylT003314-RA or CylT004365-RA or CylT012983-RA | -
Pantothenate kinase (mitochondrial) | (R)-Pantothenate + ATP C10H12N5O13P3 → ADP C10H12N5O10P2 + D-4'-Phosphopantothenate + H+ | mitochondria | 2.7.1.33 | CylT021167-RA | -
Dihydroxy acid dehydratase  2 3 dihydroxy 3 methylbutanoate   mitochondrial | (R)-2,3-Dihydroxy-3-methylbutanoate → 3-Methyl-2-oxobutanoate + H2O | mitochondria | 4.2.1.9 | CylT005080-RA or CylT007326-RA or CylT011346-RA or CylT013809-RA or CylT014421-RA | -
5,10-Methylenetetrahydrofolate:3-methyl-2-oxobutanoate hydroxymethyltransferase | 3-Methyl-2-oxobutanoate + 5,10-Methylenetetrahydrofolate + H2O → 2-Dehydropantoate + 5,6,7,8-Tetrahydrofolate | mitochondria | 2.1.2.11 | CylT004162-RA or CylT005057-RA or CylT007298-RA or CylT013559-RA or CylT018710-RA | -
2 dehydropantoate 2 reductase  mitochondrial | (R)-Pantoate + NADP+ ⇌ 2-Dehydropantoate + H+ + NADPH | mitochondria | 1.1.1.169 | CylT001177-RA | -
Panthetheine phosphate adenylyltransferase | ATP C10H12N5O13P3 + H+ + Pantetheine 4'-phosphate ⇌ Dephospho-CoA + Diphosphate | mitochondria | 2.7.7.3 | CylT008029-RA or CylT020542-RA or CylT029598-RA | -
Dephospho-CoA kinase | ATP C10H12N5O13P3 + Dephospho-CoA → ADP C10H12N5O10P2 + CoA + H+ | cytosol | 2.7.1.24 | CylT008360-RA or CylT014457-RA | -

Genes: CylT004162-RA, CylT005057-RA, CylT007298-RA, CylT013559-RA, CylT018710-RA, CylT003314-RA, CylT004365-RA, CylT012983-RA, CylT005080-RA, CylT007326-RA, CylT011346-RA, CylT013809-RA, CylT014421-RA, CylT001177-RA, CylT021167-RA, CylT008029-RA, CylT020542-RA, CylT029598-RA, CylT008360-RA, CylT014457-RA

Subsystem: Cofactor biosynthesis: Pantothenate and CoA biosynthesis